Aminobenzoate degradation in Bartonella ancashensis
Subsystem of 1318743.3 (emmamglass/ProbioticsAndWomensHealth), a genome-scale metabolic model of Bartonella ancashensis. It holds 3 reactions and 3 genes.
The model file names no subsystems; reactions are grouped by the subsystem or pathway that their identifiers have in BiGG, VMH, KEGG or MetaCyc, so a group may be only a fragment of its pathway.
Identifiers like vei:Veis_0353 are KEGG genes, often of other species, which seem to stand in for this genome's matching genes.

1. nitrosobenzene:NADP+ oxidoreductase, EC 1.7.1.-
   Nitrobenzol + NADPH + H+ <-> Nitrosobenzene + H2O + NADP  (cytosol)
   Genes: ag:AAK26512

2. hydroxylaminobenzene:NADP+ oxidoreductase, EC 1.7.1.-
   NADPH + H+ + Nitrosobenzene <-> N-Hydroxyarylamine + NADP  (cytosol)
   Genes: ag:AAK26512

3. Acylamide aminohydrolase, EC 3.5.1.4
   Benzamide + H2O -> Benzoate + NH3  (cytosol)
   Genes: vei:Veis_0353 or lagg:B0E33_10030